A KEGG organism pathway
Organism: Pseudomonas sp. W03 (Prokaryotes > Bacteria > other Gammaproteobacteria > Pseudomonas) (part 5 of 10)
Genes are placed on KEGG's reference pathway by orthology. The organism may not use every step.

Reaction sequence 61
3. O-Phospho-L-serine <=> L-Serine. O-Phospho-L-serine + H2O <=> L-Serine + Orthophosphate (R00582, EC 3.1.3.3). Catalysed by phosphoserine phosphatase: serB (SD196_24485); phosphoserine / homoserine phosphotransferase: thrH.

Reaction sequence 62
1. Chorismate <=> Prephenate (R01715, EC 5.4.99.5). Catalysed by chorismate mutase / prephenate dehydratase: pheA (SD196_08450).
2. Prephenate <=> Phenylpyruvate. Prephenate <=> Phenylpyruvate + H2O + CO2 (R01373, EC 4.2.1.51). Catalysed by chorismate mutase / prephenate dehydratase: pheA.
3. Phenylpyruvate <=> L-Phenylalanine. L-Phenylalanine + 2-Oxoglutarate <=> Phenylpyruvate + L-Glutamate (R00694, EC 2.6.1.1, 2.6.1.57, 2.6.1.9). Catalysed by aspartate aminotransferase: SD196_19685; histidinol-phosphate aminotransferase: hisC; aromatic-amino-acid transaminase: SD196_19400.

Reaction sequence 63
1. Dimethylallyl diphosphate + Isopentenyl diphosphate <=> Geranyl diphosphate. Dimethylallyl diphosphate + Isopentenyl diphosphate <=> Diphosphate + Geranyl diphosphate (R01658, EC 2.5.1.1). Catalysed by geranylgeranyl diphosphate synthase, type II: ispA (SD196_03980).
2. Geranyl diphosphate + Isopentenyl diphosphate <=> trans,trans-Farnesyl diphosphate. Geranyl diphosphate + Isopentenyl diphosphate <=> Diphosphate + trans,trans-Farnesyl diphosphate (R02003, EC 2.5.1.10). Catalysed by geranylgeranyl diphosphate synthase, type II: ispA.
3. trans,trans-Farnesyl diphosphate + Isopentenyl diphosphate <=> Geranylgeranyl diphosphate. trans,trans-Farnesyl diphosphate + Isopentenyl diphosphate <=> Diphosphate + Geranylgeranyl diphosphate (R02061, EC 2.5.1.29). Catalysed by geranylgeranyl diphosphate synthase, type II: ispA.

Reaction sequence 64
1. Chorismate <=> Prephenate. Reaction R01715 (pheA), as in step 1 of reaction sequence 62.
2. Prephenate <=> L-Arogenate. Oxaloacetate + L-Arogenate <=> L-Aspartate + Prephenate (R01731, EC 2.6.1.57). Catalysed by aromatic-amino-acid transaminase: SD196_19400.
3. L-Arogenate <=> L-Tyrosine. L-Arogenate + NAD+ <=> L-Tyrosine + CO2 + NADH + H+ (R00732, EC 1.3.1.43). Catalysed by cyclohexadieny/prephenate dehydrogenase / 3-phosphoshikimate 1-carboxyvinyltransferase: SD196_08460.

Reaction sequence 65
1. L-Glutamate <=> L-Glutamyl 5-phosphate. ATP + L-Glutamate <=> ADP + L-Glutamyl 5-phosphate (R00239, EC 2.7.2.11). Catalysed by glutamate 5-kinase: proB (SD196_04455).
2. L-Glutamyl 5-phosphate <=> L-Glutamate 5-semialdehyde. L-Glutamate 5-semialdehyde + Orthophosphate + NADP+ <=> L-Glutamyl 5-phosphate + NADPH + H+ (R03313, EC 1.2.1.41). Catalysed by glutamate-5-semialdehyde dehydrogenase: SD196_03490.
3. L-Glutamate 5-semialdehyde <=> (S)-1-Pyrroline-5-carboxylate. L-Glutamate 5-semialdehyde <=> (S)-1-Pyrroline-5-carboxylate + H2O (R03314). Non-enzymatic.
4. (S)-1-Pyrroline-5-carboxylate <=> L-Proline. L-Proline + NADP+ <=> (S)-1-Pyrroline-5-carboxylate + NADPH + H+ (R01251, EC 1.5.1.2). Catalysed by pyrroline-5-carboxylate reductase: proC (SD196_01895).

Reaction sequence 66
1. alpha-D-Glucose <=> alpha-D-Glucose 6-phosphate. ATP + alpha-D-Glucose <=> ADP + alpha-D-Glucose 6-phosphate (R01786, EC 2.7.1.2). Catalysed by glucokinase: SD196_19540.
2. alpha-D-Glucose 6-phosphate <=> D-Glucose 1-phosphate. D-Glucose 1-phosphate <=> alpha-D-Glucose 6-phosphate (R00959, EC 5.4.2.2). Catalysed by phosphomannomutase / phosphoglucomutase: SD196_26465.
3. D-Glucose 1-phosphate <=> UDP-glucose. UTP + D-Glucose 1-phosphate <=> Diphosphate + UDP-glucose (R00289, EC 2.7.7.9). Catalysed by UTP--glucose-1-phosphate uridylyltransferase: galU (SD196_11400).

Reaction sequence 67
1. Choline <=> Betaine aldehyde. Choline + Acceptor <=> Betaine aldehyde + Reduced acceptor (R01025, EC 1.1.99.1). Catalysed by choline dehydrogenase: SD196_05950, betA (SD196_13250), betA (SD196_26690).
2. Betaine aldehyde <=> Betaine. Betaine aldehyde + NAD+ + H2O <=> Betaine + NADH + 2 H+ (R02565, EC 1.2.1.8). Catalysed by betaine-aldehyde dehydrogenase: SD196_03840, SD196_14800, SD196_22325, betB (SD196_26695). Alternatively: Betaine aldehyde + NADP+ + H2O <=> Betaine + NADPH + 2 H+ (R02566, EC 1.2.1.8). Catalysed by betaine-aldehyde dehydrogenase: SD196_03840, SD196_14800, SD196_22325, betB.

Reaction sequence 68
1. Nitrate <=> Nitrite. Nitrite + Acceptor + H2O <=> Nitrate + Reduced acceptor (R00798, EC 1.7.99.-). Catalysed by nitrate reductase / nitrite oxidoreductase, alpha subunit: SD196_21630; nitrate reductase / nitrite oxidoreductase, beta subunit: narH (SD196_21625); assimilatory nitrate reductase catalytic subunit: SD196_10790; nitrate reductase gamma subunit: narI (SD196_21615); nitrate reductase (cytochrome): napA (SD196_09650); nitrate reductase (cytochrome), electron transfer subunit: SD196_09645.
2. Nitrite <=> Ammonia. Ammonia + 3 NAD+ + 2 H2O <=> Nitrite + 3 NADH + 3 H+ (R00787, EC 1.7.1.4). Catalysed by nitrite reductase [NAD(P)H] small subunit: nirD (SD196_10795), SD196_14895; nitrite reductase [NAD(P)H] large subunit: nirB (SD196_10800). Alternatively: Ammonia + 3 NADP+ + 2 H2O <=> Nitrite + 3 NADPH + 3 H+ (R00789, EC 1.7.1.4). Catalysed by nitrite reductase [NAD(P)H] small subunit: nirD, SD196_14895; nitrite reductase [NAD(P)H] large subunit: nirB.

Reaction sequence 69
1. Phosphatidate <=> CDP-diacylglycerol. CTP + Phosphatidate <=> Diphosphate + CDP-diacylglycerol (R01799, EC 2.7.7.41). Catalysed by phosphatidate cytidylyltransferase: SD196_01115, SD196_20550.
2. CDP-diacylglycerol <=> Phosphatidylserine. CDP-diacylglycerol + L-Serine <=> CMP + Phosphatidylserine (R01800, EC 2.7.8.8). Catalysed by CDP-diacylglycerol---serine O-phosphatidyltransferase: pssA (SD196_23035).
3. Phosphatidylserine <=> Phosphatidylethanolamine. Phosphatidylserine <=> Phosphatidylethanolamine + CO2 (R02055, EC 4.1.1.65). Catalysed by phosphatidylserine decarboxylase: asd (SD196_24465).

Reaction sequence 70
1. Carbamoyl phosphate + L-Ornithine <=> L-Citrulline. Carbamoyl phosphate + L-Ornithine <=> Orthophosphate + L-Citrulline (R01398, EC 2.1.3.3). Catalysed by ornithine carbamoyltransferase: argF (SD196_06810), SD196_25535.
2. L-Citrulline + L-Aspartate <=> N-(L-Arginino)succinate. ATP + L-Citrulline + L-Aspartate <=> AMP + Diphosphate + N-(L-Arginino)succinate (R01954, EC 6.3.4.5). Catalysed by argininosuccinate synthase: SD196_06865.
3. N-(L-Arginino)succinate <=> L-Arginine + Fumarate. N-(L-Arginino)succinate <=> Fumarate + L-Arginine (R01086, EC 4.3.2.1). Catalysed by argininosuccinate lyase: argH (SD196_01310).

Reaction sequence 71
1. UDP-N-acetyl-alpha-D-glucosamine <=> UDP-2-acetamido-4-dehydro-2,6-dideoxyglucose. UDP-N-acetyl-alpha-D-glucosamine <=> UDP-2-acetamido-4-dehydro-2,6-dideoxyglucose + H2O (R10266, EC 4.2.1.135). Catalysed by UDP-N-acetylglucosamine 4,6-dehydratase: SD196_19415.
2. UDP-2-acetamido-4-dehydro-2,6-dideoxyglucose <=> UDP-2-acetamido-2,6-dideoxy-alpha-D-glucose. UDP-2-acetamido-4-dehydro-2,6-dideoxyglucose + NADPH + H+ <=> UDP-2-acetamido-2,6-dideoxy-alpha-D-glucose + NADP+ (R12556, EC 1.1.1.426). Catalysed by UDP-N-acetyl-alpha-D-quinovosamine dehydrogenase: SD196_19425. Alternatively: UDP-2-acetamido-4-dehydro-2,6-dideoxyglucose + NADH + H+ <=> UDP-2-acetamido-2,6-dideoxy-alpha-D-glucose + NAD+ (R12760, EC 1.1.1.426). Catalysed by UDP-N-acetyl-alpha-D-quinovosamine dehydrogenase: SD196_19425.

Reaction sequence 72
1. D-Fructose 6-phosphate <=> D-Mannose 6-phosphate. D-Mannose 6-phosphate <=> D-Fructose 6-phosphate (R00772, EC 5.3.1.8). Catalysed by mannose-1-phosphate guanylyltransferase / mannose-6-phosphate isomerase: SD196_00445, SD196_21790, SD196_25420.
2. D-Mannose 6-phosphate <=> D-Mannose 1-phosphate (R01818, EC 5.4.2.8). Catalysed by phosphomannomutase / phosphoglucomutase: SD196_26465.
3. D-Mannose 1-phosphate <=> GDP-mannose. GTP + D-Mannose 1-phosphate <=> Diphosphate + GDP-mannose (R00885, EC 2.7.7.13). Catalysed by mannose-1-phosphate guanylyltransferase / mannose-6-phosphate isomerase: SD196_00445, SD196_21790, SD196_25420.

Reaction sequence 73
1. GDP-mannose <=> GDP-4-dehydro-6-deoxy-D-mannose. GDP-mannose <=> GDP-4-dehydro-6-deoxy-D-mannose + H2O (R00888, EC 4.2.1.47). Catalysed by GDPmannose 4,6-dehydratase: gmd (SD196_00440).
2. GDP-4-dehydro-6-deoxy-D-mannose <=> GDP-6-deoxy-D-mannose. GDP-6-deoxy-D-mannose + NAD+ <=> GDP-4-dehydro-6-deoxy-D-mannose + NADH + H+ (R03397, EC 1.1.1.281). Catalysed by GDP-4-dehydro-6-deoxy-D-mannose reductase: SD196_00435. Alternatively: GDP-6-deoxy-D-mannose + NADP+ <=> GDP-4-dehydro-6-deoxy-D-mannose + NADPH + H+ (R03399, EC 1.1.1.281). Catalysed by GDP-4-dehydro-6-deoxy-D-mannose reductase: SD196_00435.

Reaction sequence 74
1. L-Serine <=> O-Acetyl-L-serine. L-Serine + Acetyl-CoA <=> O-Acetyl-L-serine + CoA (R00586, EC 2.3.1.30). Catalysed by serine O-acetyltransferase: cysE (SD196_21315).
2. O-Acetyl-L-serine + Hydrogen sulfide <=> L-Cysteine. O-Acetyl-L-serine + Hydrogen sulfide <=> L-Cysteine + Acetate (R00897, EC 2.5.1.47). Catalysed by cysteine synthase: cysK (SD196_20060).

Reaction sequence 75
1. L-Serine + L-Homocysteine <=> L-Cystathionine. L-Serine + L-Homocysteine <=> L-Cystathionine + H2O (R01290, EC 4.2.1.22). Catalysed by cystathionine beta-synthase: SD196_01920.
2. L-Cystathionine <=> L-Cysteine. L-Cystathionine + H2O <=> L-Cysteine + Ammonia + 2-Oxobutanoate (R01001, EC 4.4.1.1). Catalysed by cystathionine gamma-lyase: SD196_01925.

Reaction sequence 76
1. L-Glutamate <=> gamma-L-Glutamyl-L-cysteine. ATP + L-Glutamate + L-Cysteine <=> ADP + Orthophosphate + gamma-L-Glutamyl-L-cysteine (R00894, EC 6.3.2.2). Catalysed by glutamate---cysteine ligase: gshA (SD196_25700).
2. gamma-L-Glutamyl-L-cysteine <=> Glutathione. ATP + gamma-L-Glutamyl-L-cysteine + Glycine <=> ADP + Orthophosphate + Glutathione (R00497, EC 6.3.2.3). Catalysed by glutathione synthase: gshB (SD196_01960).

Reaction sequence 77
1. Acetyl-CoA <=> Acetyl phosphate. Acetyl-CoA + Orthophosphate <=> CoA + Acetyl phosphate (R00230, EC 2.3.1.8). Catalysed by phosphate acetyltransferase: pta (SD196_22135).
2. Acetyl phosphate <=> Acetate. ATP + Acetate <=> ADP + Acetyl phosphate (R00315, EC 2.7.2.1). Catalysed by acetate kinase: SD196_22130.

Reaction sequence 78
1. L-Proline <=> (S)-1-Pyrroline-5-carboxylate. L-Proline + Quinone <=> (S)-1-Pyrroline-5-carboxylate + Hydroquinone (R01253, EC 1.5.5.2). Catalysed by RHH-type transcriptional regulator, proline utilization regulon repressor / proline dehydrogenase / delta 1-pyrroline-5-carboxylate dehydrogenase: putA (SD196_15620).
2. (S)-1-Pyrroline-5-carboxylate <=> L-Glutamate 5-semialdehyde. L-Glutamate 5-semialdehyde <=> (S)-1-Pyrroline-5-carboxylate + H2O (R03314). Non-enzymatic.
3. L-Glutamate 5-semialdehyde <=> L-Glutamate. L-Glutamate 5-semialdehyde + NADP+ + H2O <=> L-Glutamate + NADPH + H+ (R13148, EC 1.2.1.88). Catalysed by RHH-type transcriptional regulator, proline utilization regulon repressor / proline dehydrogenase / delta 1-pyrroline-5-carboxylate dehydrogenase: putA.

Reaction sequence 79 (genes listed for only part of it)
1. Uroporphyrinogen III <=> Precorrin 2. Reaction R03194 (cysG, cobA, SD196_01335), as in step 6 of reaction sequence 21.
2. Precorrin 2 <=> Sirohydrochlorin. Reaction R03947 (cysG), as in step 7 of reaction sequence 21.
3. Sirohydrochlorin <=> Cobalt-sirohydrochlorin. Reaction R05807. No gene is listed for this step.
4. Cobalt-sirohydrochlorin <=> Cobalt-factor III. Cobalt-sirohydrochlorin + S-Adenosyl-L-methionine <=> Cobalt-factor III + S-Adenosyl-L-homocysteine (R05808, EC 2.1.1.151). Catalysed by precorrin-2/cobalt-factor-2 C20-methyltransferase: SD196_03220.
5. Cobalt-factor III <=> Cobalt-precorrin 4. S-Adenosyl-L-methionine + Cobalt-factor III + Reduced acceptor <=> S-Adenosyl-L-homocysteine + Cobalt-precorrin 4 + Acceptor (R11580, EC 2.1.1.272). Catalysed by cobalt-precorrin 5A hydrolase / cobalt-factor III methyltransferase / precorrin-3B C17-methyltransferase: cobJ (SD196_03215).
6. Cobalt-precorrin 4 <=> Cobalt-precorrin 5A. Cobalt-precorrin 4 + S-Adenosyl-L-methionine <=> Cobalt-precorrin 5A + S-Adenosyl-L-homocysteine (R05810, EC 2.1.1.271). Catalysed by precorrin-4/cobalt-precorrin-4 C11-methyltransferase: cobM (SD196_03300).
7. Cobalt-precorrin 5A <=> Cobalt-precorrin 5B. Cobalt-precorrin 5A + H2O <=> Cobalt-precorrin 5B + Acetaldehyde (R07772, EC 3.7.1.12). Catalysed by cobalt-precorrin 5A hydrolase: SD196_03295; cobalt-precorrin 5A hydrolase / cobalt-factor III methyltransferase / precorrin-3B C17-methyltransferase: cobJ.
8. Cobalt-precorrin 5B <=> Cobalt-precorrin 6. Cobalt-precorrin 5B + S-Adenosyl-L-methionine <=> Cobalt-precorrin 6 + S-Adenosyl-L-homocysteine (R07773, EC 2.1.1.195). Catalysed by cobalt-precorrin-5B (C1)-methyltransferase: SD196_03240.
9. Cobalt-precorrin 6 <=> Cobalt-dihydro-precorrin 6. Cobalt-precorrin 6 + NADH + H+ <=> Cobalt-dihydro-precorrin 6 + NAD+ (R05812, EC 1.3.1.106). Catalysed by precorrin-6A/cobalt-precorrin-6A reductase: SD196_03245.
10. Cobalt-dihydro-precorrin 6 <=> Cobalt-precorrin 7. Cobalt-dihydro-precorrin 6 + S-Adenosyl-L-methionine <=> Cobalt-precorrin 7 + S-Adenosyl-L-homocysteine + CO2 (R07774, EC 2.1.1.196). Catalysed by precorrin-6B C5,15-methyltransferase / cobalt-precorrin-6B C5,C15-methyltransferase: cbiE (SD196_03235).
11. Cobalt-precorrin 7 <=> Cobalt-precorrin 8. Cobalt-precorrin 7 + S-Adenosyl-L-methionine <=> Cobalt-precorrin 8 + S-Adenosyl-L-homocysteine (R07775, EC 2.1.1.289). Catalysed by precorrin-6B C5,15-methyltransferase / cobalt-precorrin-6B C5,C15-methyltransferase: cbiE.
12. Cobalt-precorrin 8 <=> Cobyrinate (R05814, EC 5.4.99.60). Catalysed by precorrin-8X/cobalt-precorrin-8 methylmutase: SD196_03225.
13. Cobyrinate <=> Cob(II)yrinate a,c diamide. Cobyrinate + 2 L-Glutamine + 2 ATP + 2 H2O <=> Cob(II)yrinate a,c diamide + 2 L-Glutamate + 2 ADP + 2 Orthophosphate (R05815, EC 6.3.5.11). Catalysed by cobyrinic acid a,c-diamide synthase: SD196_07590.

Reaction sequence 80 (genes listed for only part of it)
1. GTP <=> Formamidopyrimidine nucleoside triphosphate. Reaction R00428 (folE, folE2), as in step 1 of reaction sequence 23.
2. Formamidopyrimidine nucleoside triphosphate <=> 2,5-Diaminopyrimidine nucleoside triphosphate. Reaction R05046 (folE, folE2), as in step 2 of reaction sequence 23.
3. 2,5-Diaminopyrimidine nucleoside triphosphate <=> 2,5-Diamino-6-(5'-triphosphoryl-3',4'-trihydroxy-2'-oxopentyl)-amino-4-oxopyrimidine. Reaction R05048 (folE, folE2), as in step 3 of reaction sequence 23.
4. 2,5-Diamino-6-(5'-triphosphoryl-3',4'-trihydroxy-2'-oxopentyl)-amino-4-oxopyrimidine <=> 7,8-Dihydroneopterin 3'-triphosphate. Reaction R04639 (folE, folE2), as in step 4 of reaction sequence 23.
5. 7,8-Dihydroneopterin 3'-triphosphate <=> Dihydroneopterin phosphate. Reaction R04638. No gene is listed for this step.
6. Dihydroneopterin phosphate <=> 7,8-Dihydroneopterin. Reaction R04621. No gene is listed for this step.
7. 7,8-Dihydroneopterin <=> 6-(Hydroxymethyl)-7,8-dihydropterin. 7,8-Dihydroneopterin <=> Glycolaldehyde + 6-(Hydroxymethyl)-7,8-dihydropterin (R03504, EC 4.1.2.25). Catalysed by 7,8-dihydroneopterin aldolase/epimerase/oxygenase: folB (SD196_02555).
8. 6-(Hydroxymethyl)-7,8-dihydropterin <=> 6-Hydroxymethyl-7,8-dihydropterin diphosphate. ATP + 6-(Hydroxymethyl)-7,8-dihydropterin <=> AMP + 6-Hydroxymethyl-7,8-dihydropterin diphosphate (R03503, EC 2.7.6.3). Catalysed by 2-amino-4-hydroxy-6-hydroxymethyldihydropteridine diphosphokinase: folK (SD196_02560), folK (SD196_23155).
9. From the product of step 7: 6-(Hydroxymethyl)-7,8-dihydropterin <=> Dihydropteroate. 6-(Hydroxymethyl)-7,8-dihydropterin + 4-Aminobenzoate <=> Dihydropteroate + H2O (R03066, EC 2.5.1.15). Catalysed by dihydropteroate synthase: folP (SD196_23295).
10. From the product of step 8: 6-Hydroxymethyl-7,8-dihydropterin diphosphate <=> Dihydropteroate. 6-Hydroxymethyl-7,8-dihydropterin diphosphate + 4-Aminobenzoate <=> Diphosphate + Dihydropteroate (R03067, EC 2.5.1.15). Catalysed by dihydropteroate synthase: folP.
11. Dihydropteroate <=> Dihydrofolate. ATP + Dihydropteroate + L-Glutamate <=> ADP + Orthophosphate + Dihydrofolate (R02237, EC 6.3.2.12, 6.3.2.17). Catalysed by dihydrofolate synthase / folylpolyglutamate synthase: folC (SD196_19230).
12. Dihydrofolate <=> Tetrahydrofolate. Tetrahydrofolate + NAD+ <=> Dihydrofolate + NADH + H+ (R00936, EC 1.5.1.3). Catalysed by dihydrofolate reductase: SD196_25610; dihydromonapterin reductase / dihydrofolate reductase: folM (SD196_22040). Alternatively: Tetrahydrofolate + NADP+ <=> Dihydrofolate + NADPH + H+ (R00939, EC 1.5.1.3). Catalysed by dihydrofolate reductase: SD196_25610; dihydromonapterin reductase / dihydrofolate reductase: folM.

Reaction sequence 81 (genes listed for only part of it)
1. beta-D-Glucose 6-phosphate <=> D-Glucono-1,5-lactone 6-phosphate. Reaction R02736 (zwf), as in step 1 of reaction sequence 49. Alternatively: beta-D-Glucose 6-phosphate + NAD+ <=> D-Glucono-1,5-lactone 6-phosphate + NADH + H+ (R10907, EC 1.1.1.363). Catalysed by glucose-6-phosphate 1-dehydrogenase: zwf.
2. D-Glucono-1,5-lactone 6-phosphate <=> 6-Phospho-D-gluconate. Reaction R02035 (pgl), as in step 2 of reaction sequence 49.
3. 6-Phospho-D-gluconate <=> D-Ribulose 5-phosphate. Reaction R01528 or R10221. No gene is listed for this step.
4. D-Ribulose 5-phosphate <=> D-Xylulose 5-phosphate. Reaction R01529 (rpe), as in step 4 of reaction sequence 41.
5. From the product of step 3: D-Ribulose 5-phosphate <=> D-Ribose 5-phosphate. Reaction R01056 (rpiA), as in step 5 of reaction sequence 41.
6. D-Ribose 5-phosphate + D-Xylulose 5-phosphate <=> Sedoheptulose 7-phosphate + D-Glyceraldehyde 3-phosphate. Reaction R01641 (tkt), as in step 3 of reaction sequence 41.
7. Sedoheptulose 7-phosphate + D-Glyceraldehyde 3-phosphate <=> D-Erythrose 4-phosphate + D-Fructose 6-phosphate. Reaction R08575 (tal), as in step 2 of reaction sequence 41.
8. D-Erythrose 4-phosphate + D-Xylulose 5-phosphate <=> D-Fructose 6-phosphate + D-Glyceraldehyde 3-phosphate. Reaction R01067 (tkt), as in step 1 of reaction sequence 41.
9. D-Fructose 6-phosphate <=> alpha-D-Glucose 6-phosphate. alpha-D-Glucose 6-phosphate <=> D-Fructose 6-phosphate (R13199, EC 5.3.1.9). Catalysed by glucose-6-phosphate isomerase: pgi (SD196_23175).
10. alpha-D-Glucose 6-phosphate <=> beta-D-Glucose 6-phosphate (R02739, EC 5.1.3.15, 5.3.1.9). Catalysed by glucose-6-phosphate 1-epimerase: SD196_26735; glucose-6-phosphate isomerase: pgi.

Reaction sequence 82 (genes listed for only part of it)
1. Acetyl-CoA <=> Pyruvate. Reaction R01196 or R10866. No gene is listed for this step.
2. Pyruvate <=> Phosphoenolpyruvate. ATP + Pyruvate + H2O <=> AMP + Phosphoenolpyruvate + Orthophosphate (R00199, EC 2.7.9.2). Catalysed by pyruvate, water dikinase: ppsA (SD196_10745).
3. Phosphoenolpyruvate <=> Oxaloacetate. Orthophosphate + Oxaloacetate <=> H2O + Phosphoenolpyruvate + CO2 (R00345, EC 4.1.1.31). Catalysed by phosphoenolpyruvate carboxylase: ppc (SD196_20735).
Alternative to steps 2-3: Pyruvate <=> Oxaloacetate. ATP + Pyruvate + HCO3- <=> ADP + Orthophosphate + Oxaloacetate (R00344, EC 6.4.1.1). Catalysed by pyruvate carboxylase subunit A: SD196_26965; pyruvate carboxylase subunit B: oadA (SD196_26960).
4. Oxaloacetate <=> (S)-Malate. Reaction R00342 (SD196_05965), as in step 10 of reaction sequence 3.
5. (S)-Malate <=> Fumarate. Reaction R01082 (SD196_22455, SD196_19840), as in step 9 of reaction sequence 3.
6. Fumarate <=> Succinate. Reaction R02164 (sdhA, SD196_16620, sdhC, sdhD), as in step 8 of reaction sequence 3.
7. Succinate <=> Succinyl-CoA. Reaction R00405 (sucD, sucC), as in step 7 of reaction sequence 3.
8. Succinyl-CoA <=> 2-Oxoglutarate. Reaction R01197. No gene is listed for this step.
9. 2-Oxoglutarate <=> Isocitrate. Reaction R00267 (icd, SD196_16335), as in step 3 of reaction sequence 3.
10. Isocitrate <=> cis-Aconitate. Reaction R01900 (acnB, acnA), as in step 2 of reaction sequence 3.
11. cis-Aconitate <=> Citrate. Reaction R01325 (acnB, acnA), as in step 2 of reaction sequence 3.
12. Citrate <=> (3S)-Citryl-CoA. Reaction R01322. No gene is listed for this step.
13. (3S)-Citryl-CoA <=> Oxaloacetate + Acetyl-CoA. Reaction R00354. No gene is listed for this step.

Reaction sequence 83 (genes listed for only part of it)
1. Uroporphyrinogen III <=> Precorrin 2. Reaction R03194 (cysG, cobA, SD196_01335), as in step 6 of reaction sequence 21.
2. Precorrin 2 <=> Precorrin 3A. S-Adenosyl-L-methionine + Precorrin 2 <=> S-Adenosyl-L-homocysteine + Precorrin 3A + H+ (R03948, EC 2.1.1.130). Catalysed by precorrin-2/cobalt-factor-2 C20-methyltransferase: SD196_03220.
3. Precorrin 3A <=> Precorrin 3B. Precorrin 3A + Oxygen + NADH + H+ <=> Precorrin 3B + NAD+ + H2O (R05217, EC 1.14.13.83). Catalysed by precorrin-3B synthase: cobG (SD196_03230).
4. Precorrin 3B <=> Precorrin 4. S-Adenosyl-L-methionine + Precorrin 3B <=> S-Adenosyl-L-homocysteine + Precorrin 4 (R05180, EC 2.1.1.131). Catalysed by cobalt-precorrin 5A hydrolase / cobalt-factor III methyltransferase / precorrin-3B C17-methyltransferase: cobJ.
5. Precorrin 4 <=> Precorrin 5. S-Adenosyl-L-methionine + Precorrin 4 <=> S-Adenosyl-L-homocysteine + Precorrin 5 (R05181, EC 2.1.1.133). Catalysed by precorrin-4/cobalt-precorrin-4 C11-methyltransferase: cobM.
6. Precorrin 5 <=> Precorrin 6X. Reaction R05219. No gene is listed for this step.
7. Precorrin 6X <=> Precorrin 6Y. Precorrin 6Y + NADP+ <=> Precorrin 6X + NADPH + H+ (R05150, EC 1.3.1.54). Catalysed by precorrin-6A/cobalt-precorrin-6A reductase: SD196_03245.
8. Precorrin 6Y <=> Precorrin 8X. 2 S-Adenosyl-L-methionine + Precorrin 6Y <=> 2 S-Adenosyl-L-homocysteine + Precorrin 8X + CO2 (R05149, EC 2.1.1.132). Catalysed by precorrin-6B C5,15-methyltransferase / cobalt-precorrin-6B C5,C15-methyltransferase: cbiE.
9. Precorrin 8X <=> Hydrogenobyrinate (R05177, EC 5.4.99.61). Catalysed by precorrin-8X/cobalt-precorrin-8 methylmutase: SD196_03225.
10. Hydrogenobyrinate <=> Hydrogenobyrinate a,c diamide. Hydrogenobyrinate + 2 L-Glutamine + 2 ATP + 2 H2O <=> Hydrogenobyrinate a,c diamide + 2 Orthophosphate + 2 L-Glutamate + 2 ADP (R05224, EC 6.3.5.9). Catalysed by cobyrinic acid a,c-diamide synthase: SD196_07590.
11. Hydrogenobyrinate a,c diamide <=> Cob(II)yrinate a,c diamide. Hydrogenobyrinate a,c diamide + Cobalt ion + ATP + H2O <=> Cob(II)yrinate a,c diamide + Orthophosphate + ADP + H+ (R05227, EC 6.6.1.2). Catalysed by cobaltochelatase CobN: cobN (SD196_03275).

Reaction sequence 84 (genes listed for only part of it)
1. UDP-N-acetyl-alpha-D-glucosamine <=> UDP-3-O-(3-hydroxytetradecanoyl)-N-acetylglucosamine. (3R)-3-Hydroxytetradecanoyl-[acyl-carrier protein] + UDP-N-acetyl-alpha-D-glucosamine <=> Acyl-carrier protein + UDP-3-O-(3-hydroxytetradecanoyl)-N-acetylglucosamine (R04567, EC 2.3.1.129). Catalysed by UDP-N-acetylglucosamine acyltransferase: lpxA (SD196_20515).
2. UDP-3-O-(3-hydroxytetradecanoyl)-N-acetylglucosamine <=> UDP-3-O-(3-hydroxytetradecanoyl)-D-glucosamine. UDP-3-O-(3-hydroxytetradecanoyl)-N-acetylglucosamine + H2O <=> UDP-3-O-(3-hydroxytetradecanoyl)-D-glucosamine + Acetate (R04587, EC 3.5.1.108). Catalysed by UDP-3-O-[3-hydroxymyristoyl] N-acetylglucosamine deacetylase: lpxC (SD196_05465).
3. UDP-3-O-(3-hydroxytetradecanoyl)-D-glucosamine <=> UDP-2,3-bis(3-hydroxytetradecanoyl)glucosamine. UDP-3-O-(3-hydroxytetradecanoyl)-D-glucosamine + (3R)-3-Hydroxytetradecanoyl-[acyl-carrier protein] <=> UDP-2,3-bis(3-hydroxytetradecanoyl)glucosamine + Acyl-carrier protein (R04550, EC 2.3.1.191). Catalysed by UDP-3-O-[3-hydroxymyristoyl] glucosamine N-acyltransferase: lpxD (SD196_20525).
4. UDP-2,3-bis(3-hydroxytetradecanoyl)glucosamine <=> Lipid X. UDP-2,3-bis(3-hydroxytetradecanoyl)glucosamine + H2O <=> UMP + Lipid X (R04549, EC 3.6.1.54). Catalysed by UDP-2,3-diacylglucosamine hydrolase: lpxH (SD196_10865).
5. UDP-2,3-bis(3-hydroxytetradecanoyl)glucosamine + Lipid X <=> Lipid A disaccharide. UDP-2,3-bis(3-hydroxytetradecanoyl)glucosamine + Lipid X <=> UDP + Lipid A disaccharide (R04606, EC 2.4.1.182). Catalysed by lipid-A-disaccharide synthase: lpxB (SD196_20510).
6. Lipid A disaccharide <=> 2,3,2'3'-Tetrakis(3-hydroxytetradecanoyl)-D-glucosaminyl-1,6-beta-D-glucosamine 1,4'-bisphosphate. ATP + Lipid A disaccharide <=> ADP + 2,3,2'3'-Tetrakis(3-hydroxytetradecanoyl)-D-glucosaminyl-1,6-beta-D-glucosamine 1,4'-bisphosphate (R04657, EC 2.7.1.130). Catalysed by tetraacyldisaccharide 4'-kinase: lpxK (SD196_18650).
7. 2,3,2'3'-Tetrakis(3-hydroxytetradecanoyl)-D-glucosaminyl-1,6-beta-D-glucosamine 1,4'-bisphosphate <=> 3-Deoxy-D-manno-octulosonyl-lipid IV(A). 2,3,2'3'-Tetrakis(3-hydroxytetradecanoyl)-D-glucosaminyl-1,6-beta-D-glucosamine 1,4'-bisphosphate + CMP-3-deoxy-D-manno-octulosonate <=> 3-Deoxy-D-manno-octulosonyl-lipid IV(A) + CMP (R04658, EC 2.4.99.12). Catalysed by 3-deoxy-D-manno-octulosonic-acid transferase: waaA (SD196_24600).
8. 3-Deoxy-D-manno-octulosonyl-lipid IV(A) <=> KDO2-lipid IVA. 3-Deoxy-D-manno-octulosonyl-lipid IV(A) + CMP-3-deoxy-D-manno-octulosonate <=> KDO2-lipid IVA + CMP (R05074, EC 2.4.99.13). Catalysed by 3-deoxy-D-manno-octulosonic-acid transferase: waaA.
9. KDO2-lipid IVA <=> Lauroyl-KDO2-lipid IV(A). Dodecanoyl-[acyl-carrier protein] + KDO2-lipid IVA <=> Lauroyl-KDO2-lipid IV(A) + Acyl-carrier protein (R05146, EC 2.3.1.241). Catalysed by Kdo2-lipid IVA lauroyltransferase/acyltransferase: SD196_00050, SD196_08150.
10. Lauroyl-KDO2-lipid IV(A) <=> KDO2-lipid A. Reaction R05075. No gene is listed for this step.

Reaction sequence 85
1. Phenylacetic acid <=> Phenylacetyl-CoA. ATP + Phenylacetic acid + CoA <=> AMP + Diphosphate + Phenylacetyl-CoA (R02539, EC 6.2.1.30). Catalysed by phenylacetate-CoA ligase: paaK (SD196_15215).
2. Phenylacetyl-CoA <=> 2-(1,2-Epoxy-1,2-dihydrophenyl)acetyl-CoA. Phenylacetyl-CoA + Oxygen + NADPH + H+ <=> 2-(1,2-Epoxy-1,2-dihydrophenyl)acetyl-CoA + H2O + NADP+ (R09838, EC 1.14.13.149). Catalysed by ring-1,2-phenylacetyl-CoA epoxidase subunit PaaA: paaA (SD196_15225); ring-1,2-phenylacetyl-CoA epoxidase subunit PaaB: paaB (SD196_15230); ring-1,2-phenylacetyl-CoA epoxidase subunit PaaC: paaC (SD196_15235); ring-1,2-phenylacetyl-CoA epoxidase subunit PaaD: paaD (SD196_15240); ring-1,2-phenylacetyl-CoA epoxidase subunit PaaE: paaE (SD196_15245).
3. 2-(1,2-Epoxy-1,2-dihydrophenyl)acetyl-CoA <=> 2-Oxepin-2(3H)-ylideneacetyl-CoA (R09837, EC 5.3.3.18). Catalysed by 2-(1,2-epoxy-1,2-dihydrophenyl)acetyl-CoA isomerase: paaG (SD196_15195), SD196_27210.
4. 2-Oxepin-2(3H)-ylideneacetyl-CoA <=> 3-Oxo-5,6-dehydrosuberyl-CoA semialdehyde. 2-Oxepin-2(3H)-ylideneacetyl-CoA + H2O <=> 3-Oxo-5,6-dehydrosuberyl-CoA semialdehyde (R09836, EC 3.3.2.12). Catalysed by oxepin-CoA hydrolase / 3-oxo-5,6-dehydrosuberyl-CoA semialdehyde dehydrogenase: paaZ (SD196_15250).
5. 3-Oxo-5,6-dehydrosuberyl-CoA semialdehyde <=> 3-Oxo-5,6-dehydrosuberyl-CoA. 3-Oxo-5,6-dehydrosuberyl-CoA semialdehyde + NADP+ + H2O <=> 3-Oxo-5,6-dehydrosuberyl-CoA + NADPH + H+ (R09820, EC 1.2.1.91). Catalysed by oxepin-CoA hydrolase / 3-oxo-5,6-dehydrosuberyl-CoA semialdehyde dehydrogenase: paaZ.
6. 3-Oxo-5,6-dehydrosuberyl-CoA <=> 5-Carboxy-2-pentenoyl-CoA. 3-Oxo-5,6-dehydrosuberyl-CoA + CoA <=> 5-Carboxy-2-pentenoyl-CoA + Acetyl-CoA (R09839, EC 2.3.1.223). Catalysed by 2-(1,2-epoxy-1,2-dihydrophenyl)acetyl-CoA isomerase: paaG, SD196_27210.
7. 5-Carboxy-2-pentenoyl-CoA <=> (3S)-3-Hydroxyadipyl-CoA. 5-Carboxy-2-pentenoyl-CoA + H2O <=> (3S)-3-Hydroxyadipyl-CoA (R06942, EC 4.2.1.17). Catalysed by enoyl-CoA hydratase: paaF; 3-hydroxyacyl-CoA dehydrogenase / enoyl-CoA hydratase / 3-hydroxybutyryl-CoA epimerase: SD196_10570; 3-hydroxyacyl-CoA dehydrogenase / enoyl-CoA hydratase / 3-hydroxybutyryl-CoA epimerase / enoyl-CoA isomerase: fadB.
8. (3S)-3-Hydroxyadipyl-CoA <=> 3-Oxoadipyl-CoA. (3S)-3-Hydroxyadipyl-CoA + NAD+ <=> 3-Oxoadipyl-CoA + NADH + H+ (R06941, EC 1.1.1.157, 1.1.1.35). Catalysed by 3-hydroxybutyryl-CoA dehydrogenase: SD196_00285, paaH (SD196_15200); 3-hydroxyacyl-CoA dehydrogenase / enoyl-CoA hydratase / 3-hydroxybutyryl-CoA epimerase: SD196_10570; 3-hydroxyacyl-CoA dehydrogenase / enoyl-CoA hydratase / 3-hydroxybutyryl-CoA epimerase / enoyl-CoA isomerase: fadB.
9. 3-Oxoadipyl-CoA <=> Succinyl-CoA. Succinyl-CoA + Acetyl-CoA <=> CoA + 3-Oxoadipyl-CoA (R00829, EC 2.3.1.16). Catalysed by acetyl-CoA acyltransferase: SD196_09440, SD196_12855, SD196_12885, SD196_14530, SD196_15880, fadA, SD196_19920.

Reaction sequence 86
1. L-Aspartate <=> 4-Phospho-L-aspartate. Reaction R00480 (SD196_08620), as in step 1 of reaction sequence 9.
2. 4-Phospho-L-aspartate <=> L-Aspartate 4-semialdehyde. Reaction R02291 (asd), as in step 2 of reaction sequence 9.
3. L-Aspartate 4-semialdehyde <=> L-Homoserine. Reaction R01773 (SD196_12245, SD196_21000), as in step 3 of reaction sequence 30. Alternatively: Reaction R01775 (SD196_12245, SD196_21000), as in step 3 of reaction sequence 30.
4. L-Homoserine <=> O-Succinyl-L-homoserine. Succinyl-CoA + L-Homoserine <=> CoA + O-Succinyl-L-homoserine (R01777, EC 2.3.1.46). Catalysed by homoserine O-acetyltransferase/O-succinyltransferase: SD196_01875.
5. O-Succinyl-L-homoserine <=> L-Cystathionine. O-Succinyl-L-homoserine + L-Cysteine <=> L-Cystathionine + Succinate (R03260, EC 2.5.1.48). Catalysed by cystathionine gamma-synthase: SD196_12220, SD196_23680.
6. From the product of step 3: L-Homoserine <=> O-Phospho-L-homoserine. Reaction R01771 (thrH, SD196_00910), as in step 4 of reaction sequence 30.

This pathway is Metabolic pathways - Pseudomonas sp. W03.
KEGG pathway pswo01100
